An_curated_Aniger (rpazuki/Organisms-Of-Interest): genome-scale metabolic model of an organism or community that the file does not name
File An_curated_Aniger.xml in the GitHub repository rpazuki/Organisms-Of-Interest.

The model has 2320 reactions, 1818 metabolites and 1325 genes. Metabolites by compartment: cytoplasm 1001, extracellular 420, mitochondria 253, peroxisome 138, Golgi 3, vacuole 2, nucleus 1.
The model file names no subsystems; reactions are grouped by the subsystem or pathway that their identifiers have in BiGG, VMH, KEGG or MetaCyc, so a group may be only a fragment of its pathway.

Subsystems (reactions, genes):
- Reactions with no subsystem: 1493, 1153
- Transport: 441, 175
- Exchange and demand reactions: 385, 0
- Pentose phosphate pathway: 1, 1

Biomass reaction Artificial reaction: 61 ATP [cytoplasm] + 0.38 Cellwall (1 g dry cellwall) [cytoplasm] + 0.00244 Deoxyribonucleic acid [cytoplasm] + 61 Water [cytoplasm] + Artificial metabolite. The metabolites found in the biomass. Measured in grams [cytoplasm] + Artificial metabolite. A group of small molecules found in the biomass [cytoplasm] + 0.263 Protein [nucleus] + 0.01814 Ribonucleic acid [cytoplasm] => 61 ADP [cytoplasm] + A. niger biomass [cytoplasm] + 61 Orthophosphate [cytoplasm]